Pathway: Folate biosynthesis - Bacillus anthracis HYU01
KEGG pathway banh00790
Organism: Bacillus anthracis HYU01 (Prokaryotes > Bacteria > Bacilli > Bacillus)
Derived from the reference map by orthology, which does not show that the pathway is active here.
Class: Metabolism > Metabolism of cofactors and vitamins

Tetrahydrofolate biosynthesis, GTP => THF (module M00126, complete in this genome):
1) GTP => Formamidopyrimidine nucleoside triphosphate. GTP + H2O <=> Formamidopyrimidine nucleoside triphosphate (R00428, EC 3.5.4.16). Catalysed by GTP cyclohydrolase IA: HYU01_07765.
2) Formamidopyrimidine nucleoside triphosphate => 2,5-Diaminopyrimidine nucleoside triphosphate. Formamidopyrimidine nucleoside triphosphate + H2O <=> 2,5-Diaminopyrimidine nucleoside triphosphate + Formate (R05046, EC 3.5.4.16). Catalysed by GTP cyclohydrolase IA: HYU01_07765.
3) 2,5-Diaminopyrimidine nucleoside triphosphate <=> 2,5-Diamino-6-(5'-triphosphoryl-3',4'-trihydroxy-2'-oxopentyl)-amino-4-oxopyrimidine (R05048, EC 3.5.4.16). Catalysed by GTP cyclohydrolase IA: HYU01_07765.
4) 2,5-Diamino-6-(5'-triphosphoryl-3',4'-trihydroxy-2'-oxopentyl)-amino-4-oxopyrimidine => 7,8-Dihydroneopterin 3'-triphosphate. 7,8-Dihydroneopterin 3'-triphosphate + H2O <=> 2,5-Diamino-6-(5'-triphosphoryl-3',4'-trihydroxy-2'-oxopentyl)-amino-4-oxopyrimidine (R04639, EC 3.5.4.16). Catalysed by GTP cyclohydrolase IA: HYU01_07765.
5) 7,8-Dihydroneopterin 3'-triphosphate => Dihydroneopterin phosphate. 7,8-Dihydroneopterin 3'-triphosphate + H2O <=> Dihydroneopterin phosphate + Diphosphate (R04638, EC 3.6.1.67). Catalysed by dihydroneopterin triphosphate diphosphatase: HYU01_13470.
6) Dihydroneopterin phosphate => 7,8-Dihydroneopterin. Reaction R04621. No gene is listed for this step.
* Alternative to steps 5-6: 7,8-Dihydroneopterin 3'-triphosphate => 7,8-Dihydroneopterin. 7,8-Dihydroneopterin 3'-triphosphate + 3 H2O <=> 7,8-Dihydroneopterin + 3 Orthophosphate (R04620, EC 3.1.3.1). Catalysed by alkaline phosphatase: HYU01_22305, HYU01_14835.
7) 7,8-Dihydroneopterin => 6-(Hydroxymethyl)-7,8-dihydropterin. 7,8-Dihydroneopterin <=> Glycolaldehyde + 6-(Hydroxymethyl)-7,8-dihydropterin (R03504, EC 4.1.2.25). Catalysed by 7,8-dihydroneopterin aldolase/epimerase/oxygenase: HYU01_00410.
8) 6-(Hydroxymethyl)-7,8-dihydropterin => 6-Hydroxymethyl-7,8-dihydropterin diphosphate. ATP + 6-(Hydroxymethyl)-7,8-dihydropterin <=> AMP + 6-Hydroxymethyl-7,8-dihydropterin diphosphate (R03503, EC 2.7.6.3). Catalysed by 2-amino-4-hydroxy-6-hydroxymethyldihydropteridine diphosphokinase: HYU01_00415.
9) From the product of step 7: 6-(Hydroxymethyl)-7,8-dihydropterin => Dihydropteroate. 6-(Hydroxymethyl)-7,8-dihydropterin + 4-Aminobenzoate <=> Dihydropteroate + H2O (R03066, EC 2.5.1.15). Catalysed by dihydropteroate synthase: HYU01_00405.
10) From the product of step 8: 6-Hydroxymethyl-7,8-dihydropterin diphosphate => Dihydropteroate. 6-Hydroxymethyl-7,8-dihydropterin diphosphate + 4-Aminobenzoate <=> Diphosphate + Dihydropteroate (R03067, EC 2.5.1.15). Catalysed by dihydropteroate synthase: HYU01_00405.
11) Dihydropteroate => Dihydrofolate. ATP + Dihydropteroate + L-Glutamate <=> ADP + Orthophosphate + Dihydrofolate (R02237, EC 6.3.2.12, 6.3.2.17). Catalysed by dihydrofolate synthase / folylpolyglutamate synthase: HYU01_22865.
12) Dihydrofolate <=> Tetrahydrofolate. Tetrahydrofolate + NAD+ <=> Dihydrofolate + NADH + H+ (R00936, EC 1.5.1.3). Catalysed by dihydrofolate reductase: HYU01_11160. Alternatively: Tetrahydrofolate + NADP+ <=> Dihydrofolate + NADPH + H+ (R00939, EC 1.5.1.3). Catalysed by dihydrofolate reductase: HYU01_11160.

PreQ1 biosynthesis, GTP => 7-Aminomethyl-7-deazaguanine (module M00988, complete in this genome):
1) GTP => Formamidopyrimidine nucleoside triphosphate. Reaction R00428 (HYU01_07765), as in step 1 of module M00126.
2) Formamidopyrimidine nucleoside triphosphate => 2,5-Diaminopyrimidine nucleoside triphosphate. Reaction R05046 (HYU01_07765), as in step 2 of module M00126.
3) 2,5-Diaminopyrimidine nucleoside triphosphate => 2,5-Diamino-6-(5'-triphosphoryl-3',4'-trihydroxy-2'-oxopentyl)-amino-4-oxopyrimidine. Reaction R05048 (HYU01_07765), as in step 3 of module M00126.
4) 2,5-Diamino-6-(5'-triphosphoryl-3',4'-trihydroxy-2'-oxopentyl)-amino-4-oxopyrimidine => 7,8-Dihydroneopterin 3'-triphosphate. Reaction R04639 (HYU01_07765), as in step 4 of module M00126.
5) 7,8-Dihydroneopterin 3'-triphosphate => 6-Carboxy-5,6,7,8-tetrahydropterin. 7,8-Dihydroneopterin 3'-triphosphate + H2O <=> 6-Carboxy-5,6,7,8-tetrahydropterin + Acetaldehyde + Triphosphate (R09959, EC 4.1.2.50). Catalysed by 6-pyruvoyltetrahydropterin/6-carboxytetrahydropterin synthase: HYU01_06905.
6) 6-Carboxy-5,6,7,8-tetrahydropterin => 7-Carboxy-7-carbaguanine. 6-Carboxy-5,6,7,8-tetrahydropterin <=> 7-Carboxy-7-carbaguanine + Ammonia (R10002, EC 4.3.99.3). Catalysed by 7-carboxy-7-deazaguanine synthase: HYU01_06910.
7) 7-Carboxy-7-carbaguanine => 7-Cyano-7-carbaguanine. 2 ATP + Ammonia + 7-Carboxy-7-carbaguanine <=> 2 AMP + 2 Diphosphate + 7-Cyano-7-carbaguanine (R09978, EC 6.3.4.20). Catalysed by 7-cyano-7-deazaguanine synthase: HYU01_06900.
8) 7-Cyano-7-carbaguanine => 7-Aminomethyl-7-carbaguanine. 7-Aminomethyl-7-carbaguanine + 2 NADP+ <=> 7-Cyano-7-carbaguanine + 2 NADPH + 2 H+ (R07605, EC 1.7.1.13). Catalysed by 7-cyano-7-deazaguanine reductase: HYU01_06915.

Molybdenum cofactor biosynthesis, GTP => molybdenum cofactor (module M00880, complete in this genome):
1) GTP => (8S)-3',8-Cyclo-7,8-dihydroguanosine 5'-triphosphate. GTP + S-Adenosyl-L-methionine + Reduced acceptor <=> (8S)-3',8-Cyclo-7,8-dihydroguanosine 5'-triphosphate + 5'-Deoxyadenosine + L-Methionine + Acceptor (R09394, EC 4.1.99.22). Catalysed by GTP 3',8-cyclase: HYU01_10670, HYU01_17735, HYU01_24245.
2) (8S)-3',8-Cyclo-7,8-dihydroguanosine 5'-triphosphate => Precursor Z. (8S)-3',8-Cyclo-7,8-dihydroguanosine 5'-triphosphate + H2O <=> Precursor Z + Diphosphate (R11372, EC 4.6.1.17). Catalysed by cyclic pyranopterin monophosphate synthase: HYU01_24235.
3) Precursor Z => Molybdopterin. Precursor Z + 2 Thiocarboxy-[sulfur-carrier protein] <=> Molybdopterin + 2 Sulfur-carrier protein (R09395, EC 2.8.1.12). Catalysed by molybdopterin synthase catalytic subunit: HYU01_10685, HYU01_17715, HYU01_24220.
4) Molybdopterin => Adenylated molybdopterin. ATP + Molybdopterin <=> Diphosphate + Adenylated molybdopterin (R09726, EC 2.7.7.75). Catalysed by molybdopterin adenylyltransferase: HYU01_24430.
5) Adenylated molybdopterin => Molybdoenzyme molybdenum cofactor. Adenylated molybdopterin + Molybdate <=> Molybdoenzyme molybdenum cofactor + AMP + H2O (R09735, EC 2.10.1.1). Catalysed by molybdopterin molybdotransferase: HYU01_10680, HYU01_17720, HYU01_24230.

Further reactions:
* GTP => 2,5-Diamino-6-(5-phospho-D-ribosylamino)pyrimidin-4(3H)-one. GTP + 4 H2O <=> Formate + 2,5-Diamino-6-(5-phospho-D-ribosylamino)pyrimidin-4(3H)-one + 2 Orthophosphate (R00425, EC 3.5.4.25). Catalysed by 3,4-dihydroxy 2-butanone 4-phosphate synthase / GTP cyclohydrolase II: HYU01_21165.
* 7,8-Dihydroneopterin 3'-triphosphate => 6-Pyruvoyltetrahydropterin. 7,8-Dihydroneopterin 3'-triphosphate <=> 6-Pyruvoyltetrahydropterin + Triphosphate (R04286, EC 4.2.3.12). Catalysed by 6-pyruvoyltetrahydropterin/6-carboxytetrahydropterin synthase: HYU01_06905.
* 7,8-Dihydroneopterin => 7,8-Dihydroxanthopterin. 7,8-Dihydroneopterin + Oxygen <=> 7,8-Dihydroxanthopterin + Formate + Glycolaldehyde (R11037, EC 1.13.11.81). Catalysed by 7,8-dihydroneopterin aldolase/epimerase/oxygenase: HYU01_00410.
* 7,8-Dihydroneopterin <=> 7,8-Dihydromonapterin (R11073, EC 5.1.99.8). Catalysed by 7,8-dihydroneopterin aldolase/epimerase/oxygenase: HYU01_00410.
* Dihydrofolate <=> Folate. Dihydrofolate + NAD+ <=> Folate + NADH + H+ (R02235, EC 1.5.1.3). Catalysed by dihydrofolate reductase: HYU01_11160.
* Folate => Tetrahydrofolate. Tetrahydrofolate + 2 NAD+ <=> Folate + 2 NADH + 2 H+ (R00937, EC 1.5.1.3). Catalysed by dihydrofolate reductase: HYU01_11160.
* Tetrahydrofolate <=> THF-L-glutamate. ATP + Tetrahydrofolate + L-Glutamate <=> ADP + Orthophosphate + THF-L-glutamate (R00942, EC 6.3.2.17). Catalysed by dihydrofolate synthase / folylpolyglutamate synthase: HYU01_22865.
* Folate => Tetrahydrofolate. Tetrahydrofolate + 2 NADP+ <=> Folate + 2 NADPH + 2 H+ (R00940, EC 1.5.1.3). Catalysed by dihydrofolate reductase: HYU01_11160.
* Dihydrofolate <=> Folate. Dihydrofolate + NADP+ <=> Folate + NADPH + H+ (R02236, EC 1.5.1.3). Catalysed by dihydrofolate reductase: HYU01_11160.
* Tetrahydrobiopterin => 4a-Hydroxytetrahydrobiopterin. L-Phenylalanine + Tetrahydrobiopterin + Oxygen <=> L-Tyrosine + 4a-Hydroxytetrahydrobiopterin (R07211, EC 1.14.16.1). Catalysed by phenylalanine-4-hydroxylase: HYU01_22365.
* 4a-Hydroxytetrahydrobiopterin => Dihydrobiopterin. 4a-Hydroxytetrahydrobiopterin <=> Dihydrobiopterin + H2O (R04734, EC 4.2.1.96). Catalysed by 4a-hydroxytetrahydrobiopterin dehydratase: HYU01_22370.
* 7,8-Dihydrobiopterin => Tetrahydrobiopterin. Tetrahydrobiopterin + NADP+ <=> 7,8-Dihydrobiopterin + NADPH + H+ (R11765, EC 1.5.1.3). Catalysed by dihydrofolate reductase: HYU01_11160.
* Molybdoenzyme molybdenum cofactor => Guanylyl molybdenum cofactor. Molybdoenzyme molybdenum cofactor + GTP <=> Guanylyl molybdenum cofactor + Diphosphate (R11581, EC 2.7.7.77). Catalysed by molybdenum cofactor guanylyltransferase: HYU01_24425.
* 4-Amino-4-deoxychorismate => 4-Aminobenzoate. 4-Amino-4-deoxychorismate <=> 4-Aminobenzoate + Pyruvate (R05553, EC 4.1.3.38). Catalysed by 4-amino-4-deoxychorismate lyase: HYU01_00400.
* Chorismate => 4-Amino-4-deoxychorismate. Chorismate + 2 L-Glutamine + H2O <=> 4-Amino-4-deoxychorismate + 2 L-Glutamate + Ammonia (R12939, EC 2.6.1.123). Catalysed by 4-amino-4-deoxychorismate synthase (2-amino-4-deoxychorismate-forming) component II: HYU01_00395; 4-amino-4-deoxychorismate synthase (2-amino-4-deoxychorismate-forming) component I: HYU01_00390.
* THF-polyglutamate <=> THF-polyglutamate. ATP + THF-polyglutamate(n) + L-Glutamate <=> ADP + Orthophosphate + THF-polyglutamate(n+1) (R04241, EC 6.3.2.17). Catalysed by dihydrofolate synthase / folylpolyglutamate synthase: HYU01_22865.

Modules complete in this genome:
* Tetrahydrofolate biosynthesis, GTP => THF (M00126)
* Molybdenum cofactor biosynthesis, GTP => molybdenum cofactor (M00880)
* PreQ1 biosynthesis, GTP => 7-Aminomethyl-7-deazaguanine (M00988)
